Pyruvate metabolism in Mycoplasma capricolum subsp. capricolum (strain California kid / ATCC 27343 / NCTC 10154)
Subsystem of Path2Models BMID000000141063, a genome-scale metabolic model of Mycoplasma capricolum subsp. capricolum (strain California kid / ATCC 27343 / NCTC 10154). It holds 15 reactions and 9 genes.
The model assigns no subsystems; reactions are grouped by the KEGG pathway of their KEGG reaction, so a group may be only a fragment of its pathway. Arrows are two-way because the pipeline did not curate directions.

1. acetyl-CoA:phosphate acetyltransferase, EC 2.3.1.8
   CoA + acetyl phosphate(2-) ⇌ acetyl-CoA(4-) + phosphate  (intracellular)
   Genes: pta

2. acetyl-CoA:enzyme N6-(dihydrolipoyl)lysine S-acetyltransferase, EC 2.3.1.12
   dihydrolipoylprotein + acetyl-CoA(4-) ⇌ CoA + [Dihydrolipoyllysine-residue acetyltransferase] S-acetyldihydrolipoyllysine  (intracellular)
   Genes: MCAP_RS01145 or pdhA or MCAP_RS01140 or lpdA or MCAP_RS02160

3. R03270, EC 1.2.4.1
   H(+) + [Dihydrolipoyllysine-residue acetyltransferase] S-acetyldihydrolipoyllysine + Thiamine diphosphate ⇌ 2-Hydroxyethyl-ThPP + Enzyme N6-(lipoyl)lysine  (intracellular)
   Genes: pdhA or MCAP_RS01140 or MCAP_RS01145 or lpdA or MCAP_RS02160

4. pyruvate:thiamin diphosphate acetaldehydetransferase (decarboxylating), EC 1.2.4.1, 2.2.1.6, 4.1.1.1
   H(+) + H(+) + pyruvate + Thiamine diphosphate ⇌ CO(2) + 2-Hydroxyethyl-ThPP  (intracellular)
   Genes: pdhA or MCAP_RS01140 or MCAP_RS01145 or lpdA or MCAP_RS02160

5. pyruvate:ferredoxin 2-oxidoreductase (CoA-acetylating), EC 1.2.7.-, 1.2.7.1
   H(+) + CO(2) + reduced ferredoxin + acetyl-CoA(4-) ⇌ CoA + oxidized ferredoxin + pyruvate  (intracellular)
   Genes: pdhA or MCAP_RS01140 or MCAP_RS01145 or lpdA or MCAP_RS02160

6. (S)-Lactate:NAD+ oxidoreductase, EC 1.1.1.27
   H(+) + NADH(2-) + pyruvate ⇌ (S)-lactate + NAD(+)  (intracellular)
   Genes: MCAP_RS02220

7. (S)-Lactate:ferricytochrome-c 2-oxidoreductase, EC 1.1.2.3
   2 H(+) + pyruvate + 2 ferrocytochrome c ⇌ (S)-lactate + 2 ferricytochrome c  (intracellular)
   Genes: MCAP_RS02220

8. (S)-Lactate:oxaloacetate oxidoreductase, EC 1.1.99.7
   pyruvate + (S)-malate ⇌ (S)-lactate + oxaloacetate  (intracellular)
   Genes: MCAP_RS02220

9. enzyme N6-(dihydrolipoyl)lysine:NAD+ oxidoreductase, EC 1.8.1.4
   H(+) + NADH(2-) + Enzyme N6-(lipoyl)lysine ⇌ dihydrolipoylprotein + NAD(+)  (intracellular)
   Genes: lpdA or MCAP_RS02160 or pdhA or MCAP_RS01140 or MCAP_RS01145

10. ATP:pyruvate 2-O-phosphotransferase, EC 2.7.1.40
   pyruvate + ATP ⇌ H(+) + ADP + phosphoenolpyruvate  (intracellular)
   Genes: pyk

11. NTP:pyruvate O2-phosphotransferase, EC 2.7.1.40
   pyruvate + ribonucleoside triphosphate ⇌ ribonucleoside diphosphate + phosphoenolpyruvate  (intracellular)
   Genes: pyk

12. ATP:pyruvate,water phosphotransferase, EC 2.7.9.2
   H2O + pyruvate + ATP ⇌ 2 H(+) + AMP + phosphoenolpyruvate + phosphate  (intracellular)
   Genes: pyk

13. Acetyl-CoA:formate C-acetyltransferase, EC 1.97.1.4, 2.3.1.54
   CoA + pyruvate ⇌ acetyl-CoA(4-) + formate  (intracellular)
   Genes: pdhA or MCAP_RS01140 or MCAP_RS01145 or lpdA or MCAP_RS02160

14. ATP:acetate phosphotransferase, EC 2.7.2.1, 2.7.2.15
   acetyl phosphate(2-) + ADP ⇌ acetate + ATP  (intracellular)
   Genes: MCAP_RS01160

15. diphosphate:acetate phosphotransferase, EC 2.7.2.12
   acetyl phosphate(2-) + phosphate ⇌ diphosphate(3-) + acetate  (intracellular)
   Genes: MCAP_RS01160

Genes: pdhA, MCAP_RS01140, MCAP_RS01145, lpdA, MCAP_RS02160, MCAP_RS02220, pyk, pta, MCAP_RS01160